Acylglycerides metabolism in Homo sapiens
Subsystem of m1GEM (ssbio/Alveolar-Macrophage), a genome-scale metabolic model of Homo sapiens. It holds 21 reactions and 30 genes.

1. MAR00001, EC 3.1.1.34, 3.1.1.23
   chylomicron => chylomicron remnant + 77243 TAG-chylomicron pool  (extracellular)
   Genes: MGLL or SDC1 or ABHD6 or LPL
   Evidence: PMID 3942763, 1279089, 5057882, 8728311, 16200213

2. triacylglycerol acylhydrolase (MAR00002), EC 3.1.1.34
   H2O + TAG-chylomicron pool => 1,2-diacylglycerol-chylomicron pool + fatty acid-chylomicron pool  (extracellular)
   Genes: LPL

3. 1,2-diacyl-sn-glycerol acylhydrolase (MAR00003), EC 3.1.1.3
   1,2-diacylglycerol-chylomicron pool + H2O => 1-acylglycerol-chylomicron pool + fatty acid-chylomicron pool  (extracellular)
   Genes: PNPLA4 or LIPE or PNPLA3 or LIPG or AADAC or DAGLA or LIPC or CEL or PNLIP or PNPLA2 or LIPF or PNLIPRP1 or PNLIPRP2
   Evidence: PMID 11040182, 1379598, 11812220, 15224187

4. 1-acylglycerol acylhydrolase (MAR00005), EC 3.1.1.23
   1-acylglycerol-chylomicron pool + H2O => glycerol + fatty acid-chylomicron pool  (cytosol)
   Genes: MGLL or ABHD6
   Evidence: PMID 2318975, 15272052, 8526865, 889853, 9341166

5. sn-Glycerol-3-phosphate:(acceptor) 2-oxidoreductase (MAR00449), EC 1.1.5.3
   FAD + sn-glycerol-3-phosphate => DHAP + FADH2  (mitochondria)
   Genes: GPD2
   Evidence: PMID 11955283, 2115809, 2923620, 3338458, 340460, 8401296, 8549872, 8579375, 9171333, 9244403, 9559543, 7821823, 8687421, 8163052

6. 1,2-diacyl-sn-glycerol acylhydrolase (MAR00668), EC 3.1.1.3
   1,2-diacylglycerol-LD-PI pool + H2O => 1-acylglycerol-LD-PI pool + H+ + fatty acid pool  (cytosol)
   Genes: PNPLA4 or LIPE or PNPLA3 or LIPG or AADAC or DAGLA or LIPC or CEL or PNLIP or PNPLA2 or LIPF or PNLIPRP1 or PNLIPRP2
   Evidence: PMID 11812220, 15224187

7. 1-acylglycerol acylhydrolase (MAR00683), EC 3.1.1.23
   1-acylglycerol-LD-PI pool + H2O => glycerol + H+ + fatty acid pool  (cytosol)
   Genes: MGLL or ABHD6
   Evidence: PMID 15272052, 8526865, 889853, 9341166

8. 1,2-diacyl-sn-glycerol acylhydrolase (MAR00669), EC 3.1.1.3
   1,2-diacylglycerol-LD-PC pool + H2O => 1-acylglycerol-LD-PC pool + H+ + fatty acid pool  (cytosol)
   Genes: PNPLA4 or LIPE or PNPLA3 or LIPG or AADAC or DAGLA or LIPC or CEL or PNLIP or PNPLA2 or LIPF or PNLIPRP1 or PNLIPRP2
   Evidence: PMID 11812220, 15224187

9. 1-acylglycerol acylhydrolase (MAR00680), EC 3.1.1.23
   1-acylglycerol-LD-PC pool + H2O => glycerol + H+ + fatty acid pool  (cytosol)
   Genes: MGLL or ABHD6
   Evidence: PMID 15272052, 8526865, 889853, 9341166

10. 1,2-diacyl-sn-glycerol acylhydrolase (MAR00670), EC 3.1.1.3
   1,2-diacylglycerol-LD-PE pool + H2O => 1-acylglycerol-LD-PE pool + H+ + fatty acid pool  (cytosol)
   Genes: PNPLA4 or LIPE or PNPLA3 or LIPG or AADAC or DAGLA or LIPC or CEL or PNLIP or PNPLA2 or LIPF or PNLIPRP1 or PNLIPRP2
   Evidence: PMID 11812220, 15224187

11. 1-acylglycerol acylhydrolase (MAR00681), EC 3.1.1.23
   1-acylglycerol-LD-PE pool + H2O => glycerol + H+ + fatty acid pool  (cytosol)
   Genes: MGLL or ABHD6
   Evidence: PMID 15272052, 8526865, 889853, 9341166

12. 1,2-diacyl-sn-glycerol acylhydrolase (MAR00671), EC 3.1.1.3
   1,2-diacylglycerol-LD-PS pool + H2O => 1-acylglycerol-LD-PS pool + H+ + fatty acid pool  (cytosol)
   Genes: PNPLA4 or LIPE or PNPLA3 or LIPG or AADAC or DAGLA or LIPC or CEL or PNLIP or PNPLA2 or LIPF or PNLIPRP1 or PNLIPRP2
   Evidence: PMID 11812220, 15224187

13. 1-acylglycerol acylhydrolase (MAR00682), EC 3.1.1.23
   1-acylglycerol-LD-PS pool + H2O => glycerol + H+ + fatty acid pool  (cytosol)
   Genes: MGLL or ABHD6
   Evidence: PMID 15272052, 8526865, 889853, 9341166

14. 1,2-diacyl-sn-glycerol acylhydrolase (MAR00672), EC 3.1.1.3
   1,2-diacylglycerol-LD-SM pool + H2O => 1-acylglycerol-LD-SM pool + H+ + fatty acid pool  (cytosol)
   Genes: PNPLA4 or LIPE or PNPLA3 or LIPG or AADAC or DAGLA or LIPC or CEL or PNLIP or PNPLA2 or LIPF or PNLIPRP1 or PNLIPRP2
   Evidence: PMID 11812220, 15224187

15. 1-acylglycerol acylhydrolase (MAR00684), EC 3.1.1.23
   1-acylglycerol-LD-SM pool + H2O => glycerol + H+ + fatty acid pool  (cytosol)
   Genes: MGLL or ABHD6
   Evidence: PMID 15272052, 8526865, 889853, 9341166

16. Acyl-CoA:glycerone-phosphate O-acyltransferase (MAR07588), EC 2.3.1.42
   DHAP + acyl-CoA pool => acylglycerone-phosphate + CoA  (cytosol)
   Genes: GNPAT

17. ATP:1,2-diacylglycerol 3-phosphotransferase (MAR00604), EC 2.7.1.107
   1,2-diacylglycerol-LD-TAG pool + ATP => ADP + H+ + phosphatidate-LD-TAG pool  (cytosol)
   Genes: DGKG or DGKA or DGKD or DGKH or DGKB or DGKQ or DGKZ or DGKE or DGKI

18. acyl-CoA:1,2-diacyl-sn-glycerol O-acyltransferase (MAR00605), EC 2.3.1.20, 2.3.1.22
   1,2-diacylglycerol-LD-TAG pool + acyl-CoA pool => CoA + TAG-LD pool  (cytosol)
   Genes: MOGAT2 or DGAT1
   Evidence: PMID 9789033

19. triacylglycerol acylhydrolase (MAR00665), EC 3.1.1.3
   H2O + TAG-LD pool => 1,2-diacylglycerol-LD-TAG pool + H+ + fatty acid pool  (cytosol)
   Genes: PNPLA4 or LIPE or PNPLA3 or LIPG or AADAC or DAGLA or LIPC or CEL or PNLIP or PNPLA2 or LIPF or PNLIPRP1 or PNLIPRP2
   Evidence: PMID 11812220, 15224187

20. 1,2-diacyl-sn-glycerol acylhydrolase (MAR00667), EC 3.1.1.3
   1,2-diacylglycerol-LD-TAG pool + H2O => 1-acylglycerol-LD-TG1 pool + H+ + fatty acid pool  (cytosol)
   Genes: PNPLA4 or LIPE or PNPLA3 or LIPG or AADAC or DAGLA or LIPC or CEL or PNLIP or PNPLA2 or LIPF or PNLIPRP1 or PNLIPRP2
   Evidence: PMID 11812220, 15224187

21. 1-acylglycerol acylhydrolase (MAR00679), EC 3.1.1.23
   1-acylglycerol-LD-TG1 pool + H2O => glycerol + H+ + fatty acid pool  (cytosol)
   Genes: MGLL or ABHD6
   Evidence: PMID 15272052, 8526865, 889853, 9341166